Pathway: Aminoacyl-tRNA biosynthesis - Staphylococcus aureus subsp. aureus VC40
KEGG pathway suv00970
Organism: Staphylococcus aureus subsp. aureus VC40 (Prokaryotes > Bacteria > Bacilli > Staphylococcus)
Genes are placed on KEGG's reference pathway by orthology. The organism may not use every step.
Class: Genetic Information Processing > Translation

## Reactions
L-Asparaginyl-tRNA(Asn) => L-Aspartyl-tRNA(Asn). L-Asparaginyl-tRNA(Asn) + L-Glutamate + Orthophosphate + ADP <=> L-Aspartyl-tRNA(Asn) + L-Glutamine + ATP + H2O (R04212, EC 6.3.5.6). Catalysed by aspartyl-tRNA(Asn)/glutamyl-tRNA(Gln) amidotransferase subunit A: gatA (SAVC_08760); aspartyl-tRNA(Asn)/glutamyl-tRNA(Gln) amidotransferase subunit B: gatB (SAVC_08755); aspartyl-tRNA(Asn)/glutamyl-tRNA(Gln) amidotransferase subunit C: gatC (SAVC_08765).
L-Glutamate => L-Glutamyl-tRNA(Gln). ATP + L-Glutamate + tRNA(Gln) <=> AMP + Diphosphate + L-Glutamyl-tRNA(Gln) (R03651, EC 6.1.1.24). Catalysed by nondiscriminating glutamyl-tRNA synthetase: gltX (SAVC_02225).
Glutaminyl-tRNA => L-Glutamyl-tRNA(Gln). Glutaminyl-tRNA + L-Glutamate + Orthophosphate + ADP <=> L-Glutamyl-tRNA(Gln) + L-Glutamine + ATP + H2O (R03905, EC 6.3.5.7). Catalysed by aspartyl-tRNA(Asn)/glutamyl-tRNA(Gln) amidotransferase subunit A: gatA; aspartyl-tRNA(Asn)/glutamyl-tRNA(Gln) amidotransferase subunit B: gatB; aspartyl-tRNA(Asn)/glutamyl-tRNA(Gln) amidotransferase subunit C: gatC.
L-Glutamate => L-Glutamyl-tRNA(Glu). tRNA(Glu) + L-Glutamate + ATP <=> L-Glutamyl-tRNA(Glu) + Diphosphate + AMP (R05578, EC 6.1.1.24). Catalysed by nondiscriminating glutamyl-tRNA synthetase: gltX.

## Other genes on the map
SAVC_t12487: tRNA-Ala [K14218]
SAVC_t12549: tRNA-Ala [K14218]
SAVC_t12567: tRNA-Ala [K14218]
SAVC_t12483: tRNA-Arg [K14219]
SAVC_t12489: tRNA-Arg [K14219]
SAVC_t12495: tRNA-Arg [K14219]
SAVC_t12553: tRNA-Arg [K14219]
SAVC_t12493: tRNA-Asn [K14220]
SAVC_t12501: tRNA-Asn [K14220]
SAVC_t12585: tRNA-Asn [K14220]
SAVC_t12469: tRNA-Asp [K14221]
SAVC_t12509: tRNA-Asp [K14221]
SAVC_t12535: tRNA-Asp [K14221]
SAVC_t12541: tRNA-Asp [K14221]
SAVC_t12521: tRNA-Cys [K14222]
SAVC_t12577: tRNA-Gln [K14223]
SAVC_t12467: tRNA-Glu [K14224]
SAVC_t12499: tRNA-Glu [K14224]
SAVC_t12583: tRNA-Glu [K14224]
SAVC_t12479: tRNA-Gly [K14225]
SAVC_t12503: tRNA-Gly [K14225]
SAVC_t12515: tRNA-OTHER [K14225]
SAVC_t12517: tRNA-OTHER [K14225]
SAVC_t12519: tRNA-Gly [K14225]
SAVC_t12557: tRNA-Gly [K14225]
SAVC_t12571: tRNA-Gly [K14225]
SAVC_t12505: tRNA-His [K14226]
SAVC_t12523: tRNA-His [K14226]
SAVC_t12525: tRNA-His [K14226]
SAVC_t12569: tRNA-Ile [K14227]
SAVC_t12587: tRNA-Ile [K14227]
SAVC_t12481: tRNA-Leu [K14228]
SAVC_t12513: tRNA-Leu [K14228]
SAVC_t12555: tRNA-Leu [K14228]
SAVC_t12559: tRNA-Leu [K14228]
SAVC_t12573: tRNA-Leu [K14228]
SAVC_t12477: tRNA-Lys [K14229]
SAVC_t12561: tRNA-Lys [K14229]
SAVC_t12575: tRNA-Lys [K14229]
SAVC_t12511: tRNA-Met [K14230]
SAVC_t12537: tRNA-Met [K14230]
SAVC_t12545: tRNA-Met [K14230]
SAVC_t12547: tRNA-Met [K14230]
SAVC_t12507: tRNA-Phe [K14231]
SAVC_t12533: tRNA-Phe [K14231]
SAVC_t12485: tRNA-Pro [K14232]
SAVC_t12551: tRNA-Pro [K14232]
SAVC_t12471: tRNA-Ser [K14233]
SAVC_t12491: tRNA-Ser [K14233]
SAVC_t12497: tRNA-Ser [K14233]
SAVC_t12539: tRNA-Ser [K14233]
SAVC_t12543: tRNA-Ser [K14233]
SAVC_t12475: tRNA-Thr [K14234]
SAVC_t12531: tRNA-Thr [K14234]
SAVC_t12563: tRNA-Thr [K14234]
SAVC_t12527: tRNA-Trp [K14235]
SAVC_t12529: tRNA-Tyr [K14236]
SAVC_t12579: tRNA-Tyr [K14236]
SAVC_t12473: tRNA-Val [K14237]
SAVC_t12565: tRNA-Val [K14237]
SAVC_t12581: tRNA-Val [K14237]

## Compounds on the reference map, across all species
L-Glutamate; Glycine; L-Alanine; L-Lysine; L-Aspartate; L-Arginine; L-Glutamine; L-Serine; L-Methionine; L-Tryptophan; L-Phenylalanine; L-Tyrosine; L-Cysteine; Tetrahydrofolate; L-Leucine; L-Histidine; L-Proline; L-Asparagine; L-Valine; L-Threonine; 10-Formyltetrahydrofolate; L-Isoleucine; L-Alanyl-tRNA; O-Phospho-L-serine; L-Lysyl-tRNA; L-Leucyl-tRNA; L-Arginyl-tRNA(Arg); Glutaminyl-tRNA; Glycyl-tRNA(Gly); L-Methionyl-tRNA; L-Seryl-tRNA(Ser); L-Valyl-tRNA(Val); L-Prolyl-tRNA(Pro); L-Tyrosyl-tRNA(Tyr); L-Aspartyl-tRNA(Asp); L-Glutamyl-tRNA(Glu); L-Histidyl-tRNA(His); L-Threonyl-tRNA(Thr); L-Cysteinyl-tRNA(Cys); L-Isoleucyl-tRNA(Ile); N-Formylmethionyl-tRNA; L-Asparaginyl-tRNA(Asn); L-Phenylalanyl-tRNA(Phe); L-Tryptophanyl-tRNA(Trp); L-Glutamyl-tRNA(Gln); L-Aspartyl-tRNA(Asn); L-Seryl-tRNA(Sec); L-Selenocysteinyl-tRNA(Sec); L-Pyrrolysine; O-Phosphoseryl-tRNA(Sec); O-Phosphoseryl-tRNA(Cys); L-Pyrrolysyl-tRNA(Pyl)

## Related pathways
Alanine, aspartate and glutamate metabolism; Glycine, serine and threonine metabolism; Cysteine and methionine metabolism; Valine, leucine and isoleucine biosynthesis; Lysine biosynthesis; Arginine and proline metabolism; Histidine metabolism; Tryptophan metabolism; Phenylalanine, tyrosine and tryptophan biosynthesis
